One subsystem of BiGGr 562_60468, a genome-scale metabolic model of Escherichia coli (genome 562.60468): 18 reactions and 20 genes.
The model file names no subsystems; reactions are grouped by the subsystem or pathway that their identifiers have in BiGG, VMH, KEGG or MetaCyc, so a group may be only a fragment of its pathway.

- NAD(1-) + L-threonine zwitterion -> L-2-amino-3-oxobutanoic acid + hydron + NADH(2-) in the cytosol. L-threonine dehydrogenase (EC 1.1.1.103), encoded by EJMNANGC_03581 or EJMNANGC_03553. Rhea 13161.
- acetyl-CoA(4-) + glycine <-> L-2-amino-3-oxobutanoic acid + coenzyme A(4-) in the cytosol. glycine C-acetyltransferase (EC 2.3.1.29, 2.3.1.37), encoded by EJMNANGC_03582. Rhea 20736.
- (S)-2-hydroxyglutarate(2-) + NAD(1-) <-> 2-oxoglutarate(2-) + hydron + NADH(2-) in the cytosol. (S)-alpha-hydroxyglutarate dehydrogenase (EC 1.1.1.272, 1.1.1.399, 1.1.1.), encoded by EJMNANGC_02879. Rhea 57172.
- NAD(1-) + (R)-2-hydroxyglutarate(2-) <-> 2-oxoglutarate(2-) + hydron + NADH(2-) in the cytosol. (R)-alpha-hydroxyglutarate dehydrogenase, encoded by EJMNANGC_02879. Rhea 49612.
- NADP(3-) + L-serine <-> L-3-oxoalanine zwitterion + hydron + NADPH(4-) in the cytosol. L-serine dehydrogenase (EC 1.1.1.276), encoded by EJMNANGC_01510. Rhea 21596.
- NADP(3-) + D-serine <-> L-3-oxoalanine zwitterion + hydron + NADPH(4-) in the cytosol. D-serine dehydrogenase, encoded by EJMNANGC_01510. Rhea 30107.
- ATP(4-) + D-glycerate -> 2-phosphonato-D-glycerate(3-) + ADP(3-) + hydron in the cytosol. glycerate kinase (EC 2.7.1.165, 2.7.1.31), encoded by EJMNANGC_03081. Rhea 27377.
- water + O-phosphonato-L-serine(2-) -> hydrogenphosphate + L-serine in the periplasm. phospho-L-serine phosphatase (periplasmic) (EC 3.1.3.3), encoded by EJMNANGC_04029 or EJMNANGC_00299. Rhea 21208.
- water + dioxygen + sarcosine -> formaldehyde + glycine + hydrogen peroxide in the cytosol. sarcosine oxidase (EC 1.5.3.1), encoded by EJMNANGC_00960. Rhea 13313.
- L-serine + (6S)-5,6,7,8-tetrahydrofolate(2-) <-> glycine + water + (6R)-5,10-methylenetetrahydrofolate(2-) in the cytosol. glycine hydroxymethyltransferase, reversible (EC 2.1.2.1), encoded by EJMNANGC_02522. Rhea 15481.
- 4-hydroxy-L-threonine <-> (Z)-1,2-ethenediol + glycine in the cytosol. 4-hydroxy-L-threonine aldolase, encoded by EJMNANGC_00769.
- 3-(1H-indol-3-yl)-2-(methylamino)propanoic acid + water + dioxygen -> formaldehyde + hydrogen peroxide + L-tryptophan zwitterion in the cytosol. N-methyltryptophan oxidase (EC 1.5.3.2), encoded by EJMNANGC_00960.
- 3-phosphonato-D-glycerate(3-) + NAD(1-) -> 3-phosphonatooxypyruvate(3-) + hydron + NADH(2-) in the cytosol. phosphoglycerate dehydrogenase (EC 1.1.1.95), encoded by EJMNANGC_02879. Rhea 12641.
- 3-phosphonatooxypyruvate(3-) + L-glutamate(1-) -> 2-oxoglutarate(2-) + O-phosphonato-L-serine(2-) in the cytosol. phosphoserine transaminase (EC 2.6.1.52), encoded by EJMNANGC_00806. Rhea 14329.
- water + O-phosphonato-L-serine(2-) -> hydrogenphosphate + L-serine in the cytosol. phosphoserine phosphatase (L-serine) (EC 3.1.3.3), encoded by EJMNANGC_04379. Rhea 21208.
- L-serine -> ammonium + pyruvate in the cytosol. L-serine deaminase (EC 4.3.1.15, 4.3.1.17, 4.3.1.19), encoded by EJMNANGC_03072 or EJMNANGC_01787 or EJMNANGC_02763 or EJMNANGC_03677 or EJMNANGC_03077. Rhea 19169.
- D-serine -> ammonium + pyruvate in the cytosol. D-serine deaminase (EC 4.3.1.18), encoded by EJMNANGC_02342. Rhea 13977.
- (S)-2-hydroxyglutarate(2-) + dioxygen -> 2-oxoglutarate(2-) + hydrogen peroxide in the cytosol. S-2-hydroxyglutarate oxidase, encoded by EJMNANGC_02623. Rhea 27662.

Genes: EJMNANGC_03072, EJMNANGC_01787, EJMNANGC_02763, EJMNANGC_03677, EJMNANGC_03077, EJMNANGC_03581, EJMNANGC_03553, EJMNANGC_02522, EJMNANGC_03582, EJMNANGC_03081, EJMNANGC_00806, EJMNANGC_04379, EJMNANGC_02879, EJMNANGC_04029, EJMNANGC_00299, EJMNANGC_00960, EJMNANGC_02342, EJMNANGC_01510, EJMNANGC_02623, EJMNANGC_00769

Subsystem: Glycine and Serine Metabolism